One subsystem of EMBL GEMs Corynebacterium accolens ATCC 49725, a genome-scale metabolic model of Corynebacterium accolens ATCC 49725: 4 reactions and 6 genes.
The model file names no subsystems; reactions are grouped by the subsystem or pathway that their identifiers have in BiGG, VMH, KEGG or MetaCyc, so a group may be only a fragment of its pathway.

reaction | equation | compartment | EC | gene rule | PMID
L-alanine dehydrogenase | L-Alanine + H2O + NAD+ => H+ + NADH + Ammonium + Pyruvate | cytosol | 1.4.1.1 | ald [WP_023030326_1] | -
Pyridoxal-5-phosphate synthase | Glyceraldehyde 3-phosphate + L-Glutamine + Alpha-D-Ribose 5-phosphate => L-Glutamate + H+ + 3 H2O + Phosphate + Pyridoxal 5'-phosphate | cytosol | - | pdxT [WP_005277297_1] and pdxS [WP_023025344_1] | -
Ornithine transacetylase | N2-Acetyl-L-ornithine + L-Glutamate <=> N-Acetyl-L-glutamate + Ornithine | cytosol | 2.3.1.35 | CACC_RS08870 [WP_005278031_1] or WP_005280333.1 | -
PUTA3 | L-Glutamate 5-semialdehyde + H2O + NAD+ => L-Glutamate + 2 H+ + NADH | cytosol | 1.2.1.88 | CACC_RS10490 [WP_005279381_1] | -

Subsystem: Amino Acid Metabolism